Peptidoglycan biosynthesis in an organism or community that the file does not name
Subsystem of FNEB7-bin-1 (celawson87/reverseEcology), a genome-scale metabolic model of an organism or community that the file does not name. It holds 7 reactions and 5 genes.
The model file names no subsystems; reactions are grouped by the subsystem or pathway that their identifiers have in BiGG, VMH, KEGG or MetaCyc, so a group may be only a fragment of its pathway.

reaction | equation | compartment | EC | gene rule | PMID
UDP N acetylmuramoyl L alanyl D glutamate L lysine gamma ligase ADP forming | ATP + L-Lysine + UDP-N-acetylmuramoyl-L-alanyl-D-glutamate <=> ADP + Phosphate + H+ + UDP-N-acetylmuramoyl-L-alanyl-D-glutamyl-L-lysine | cytosol | 6.3.2.7 | FNEB7-bin-1_CDS_2396 | -
Undecaprenyl-diphosphate phosphohydrolase | H2O + Bactoprenyl diphosphate => Phosphate + 2 H+ + Undecaprenylphosphate | cytosol | 3.6.1.27 | FNEB7-bin-1_CDS_1935 | -
UDPMurAcoyl L Ala D gamma Glu L Lys D Ala D Ala undecaprenyl phosphate phospho N acetylmuramoyl pentapeptide transferase | Undecaprenylphosphate + UDPMurAc(oyl-L-Ala-D-gamma-Glu-L-Lys-D-Ala-D-Ala) <=> UMP + MurAc(oyl-L-Ala-D-gamma-Glu-L-Lys-D-Ala-D-Ala)-diphospho- undecaprenol | cytosol | 2.7.8.13 | FNEB7-bin-1_CDS_2820 | -
UDP N acetylmuramoyl L alanyl gamma D glutamyl meso 2 6 diaminopimeloyl D alanyl D alanine undecaprenyl phosphate phospho N acetylmuramoyl pentapeptide transferase | Undecaprenylphosphate + UDP-N-acetylmuramoyl-L-alanyl-D-glutamyl-6-carboxy-L-lysyl-D-alanyl- D-alanine <=> UMP + Undecaprenyl-diphospho-N-acetylmuramoyl-L-alanyl-D-glutamyl-meso-2-6-diaminopimeloyl-D-alanyl-D-alanine | cytosol | 2.7.8.13 | FNEB7-bin-1_CDS_2820 | -
UDP N acetyl D glucosamine undecaprenyl diphospho N acetylmuramoyl L alanyl gamma D glutamyl meso 2 6 diaminopimeloyl D alanyl D alanine 4 beta N acetylglucosaminlytransferase | UDP-N-acetylglucosamine + Undecaprenyl-diphospho-N-acetylmuramoyl-L-alanyl-D-glutamyl-meso-2-6-diaminopimeloyl-D-alanyl-D-alanine <=> UDP + Undecaprenyl-diphospho-N-acetylmuramoyl--N-acetylglucosamine-L-ala-D-glu-meso-2-6-diaminopimeloyl-D-ala-D-ala | cytosol | 2.4.1.227 | FNEB7-bin-1_CDS_2817 | -
UDP N acetyl D glucosamine N acetyl alpha D muramyloyl L Ala gamma D Glu L Lys D Ala D Ala diphosphoundecaprenol 4 beta N acetylglucosaminlytransferase | UDP-N-acetylglucosamine + MurAc(oyl-L-Ala-D-gamma-Glu-L-Lys-D-Ala-D-Ala)-diphospho- undecaprenol <=> UDP + Undecaprenyl-diphospho-N-acetylmuramoyl-(N-acetylglucosamine)-L-alanyl-gamma-D-glutamyl-L-lysyl-D-alanyl-D-alanine | cytosol | 2.4.1.227 | FNEB7-bin-1_CDS_2817 | -
Undecaprenyl diphospho N acetylmuramoyl N acetylglucosamine L alanyl gamma D glutamyl L lysyl D alanyl D alanine ammonia ligase ADP forming | ATP + NH3 + Undecaprenyl-diphospho-N-acetylmuramoyl-(N-acetylglucosamine)-L-alanyl-gamma-D-glutamyl-L-lysyl-D-alanyl-D-alanine => ADP + Phosphate + H+ + Undecaprenyl-diphospho-N-acetylmuramoyl-(N-acetylglucosamine)-L-alanyl-D-isoglutaminyl-L-lysyl-D-alanyl-D-alanine | cytosol | 6.3.5.- | FNEB7-bin-1_CDS_1830 | -